Cardiolipin Biosynthesis CL(18:4(6Z,9Z,12Z,15Z)/20:2(11Z,14Z)/16:1(9Z)/20:4(5Z,8Z,11Z,14Z)) (SMP0712514)

Organism: Rattus norvegicus
Category: Metabolite Pathway / Metabolic

Description
Cardiolipin (CL) is an important component of the inner mitochondrial membrane where it constitutes about 20% of the total lipid composition. It is essential for the optimal function of numerous enzymes that are involved in mitochondrial energy metabolism (Wikipedia). Cardiolipin biosynthesis occurs mainly in the mitochondria, but there also exists an alternative synthesis route for CDP-diacylglycerol that takes place in the endoplasmic reticulum. This second route may supplement this pathway. All membrane-localized enzymes are coloured dark green in the image. First, dihydroxyacetone phosphate (or glycerone phosphate) from glycolysis is used by the cytosolic enzyme glycerol-3-phosphate dehydrogenase [NAD(+)] to synthesize sn-glycerol 3-phosphate. Second, the mitochondrial outer membrane enzyme glycerol-3-phosphate acyltransferase esterifies an acyl-group to the sn-1 position of sn-glycerol 3-phosphate to form 1-acyl-sn-glycerol 3-phosphate (lysophosphatidic acid or LPA). Third, the enzyme 1-acyl-sn-glycerol-3-phosphate acyltransferase converts LPA into phosphatidic acid (PA or 1,2-diacyl-sn-glycerol 3-phosphate) by esterifying an acyl-group to the sn-2 position of the glycerol backbone. PA is then transferred to the inner mitochondrial membrane to continue cardiolipin synthesis. Fourth, magnesium-dependent phosphatidate cytidylyltransferase catalyzes the conversion of PA into CDP-diacylglycerol. Fifth, CDP-diacylglycerol--glycerol-3-phosphate 3-phosphatidyltransferase synthesizes phosphatidylglycerophosphate (PGP). Sixth, phosphatidylglycerophosphatase and protein-tyrosine phosphatase dephosphorylates PGP to form phosphatidylglycerol (PG). Last, cardiolipin synthase catalyzes the synthesis of cardiolipin by transferring a phosphatidyl group from a second CDP-diacylglycerol to PG. It requires a divalent metal cation cofactor.

References
PMID 15057822, PMID 22673903, PMID 15489334, PMID 15632090